One subsystem of KBase model GCF_000815025.1, a genome-scale metabolic model of Coxiella endosymbiont of Amblyomma americanum: 27 reactions and 19 genes.
The model file names no subsystems; reactions are grouped by the subsystem or pathway that their identifiers have in BiGG, VMH, KEGG or MetaCyc, so a group may be only a fragment of its pathway.

1. ATP:CMP phosphotransferase, EC 2.7.4.14, 2.7.4.25
   ATP + CMP + H+ <=> ADP + CDP  (cytosol)
   Genes: Z664_RS02865

2. 2'-Deoxycytidine diphosphate:oxidized-thioredoxin 2'-oxidoreductase, EC 1.17.4.1
   CDP + trdrd => H2O + dCDP + trdox  (cytosol)
   Genes: Z664_RS00510 or Z664_RS00515

3. ATP:dCDP phosphotransferase, EC 2.7.4.6
   ATP + dCDP <=> ADP + dCTP  (cytosol)
   Genes: Z664_RS02100

4. dCTP aminohydrolase, EC 3.5.4.13
   H2O + H+ + dCTP => NH3 + dUTP  (cytosol)
   Genes: Z664_RS00415

5. ATP:dUDP phosphotransferase, EC 2.7.4.6
   ATP + dUDP <=> ADP + dUTP  (cytosol)
   Genes: Z664_RS02100

6. dUTP nucleotidohydrolase, EC 3.6.1.19, 3.6.1.23
   H2O + dUTP => PPi + 2 H+ + dUMP  (cytosol)
   Genes: Z664_RS01765

7. 2'-Deoxyuridine 5'-monophosphate phosphohydrolase, EC 3.1.3.5
   H2O + dUMP => Phosphate + Deoxyuridine  (cytosol)
   Genes: Z664_RS00440

8. 5,10-Methylenetetrahydrofolate:dUMP C-methyltransferase, EC 2.1.1.45
   5-10-Methylenetetrahydrofolate + dUMP => dTMP + Dihydrofolate  (cytosol)
   Genes: Z664_RS00530

9. ATP:dTMP phosphotransferase, EC 2.7.4.12, 2.7.4.13, 2.7.4.9
   ATP + H+ + dTMP <=> ADP + dTDP  (cytosol)
   Genes: Z664_RS02925

10. ATP:dTDP phosphotransferase, EC 2.7.4.6
   ATP + dTDP <=> ADP + TTP  (cytosol)
   Genes: Z664_RS02100

11. ATP:dCMP phosphotransferase, EC 2.7.4.14, 2.7.4.25
   ATP + H+ + dCMP <=> ADP + dCDP  (cytosol)
   Genes: Z664_RS02865

12. NADPH:oxidized-thioredoxin oxidoreductase, EC 1.6.4.5, 1.8.1.9
   NADPH + H+ + trdox <=> NADP + trdrd  (cytosol)
   Genes: Z664_RS02685

13. 2'-Deoxyuridine 5'-diphosphate:oxidized-thioredoxin 2'-oxidoreductase, EC 1.17.4.1
   UDP + trdrd => H2O + dUDP + trdox  (cytosol)
   Genes: Z664_RS00510 or Z664_RS00515

14. ATP:CDP phosphotransferase, EC 2.7.4.6
   ATP + CDP <=> ADP + CTP  (cytosol)
   Genes: Z664_RS02100

15. UTP:ammonia ligase(ADP-forming), EC 6.3.4.2
   ATP + NH3 + UTP <=> ADP + Phosphate + CTP + 2 H+  (cytosol)
   Genes: Z664_RS00420

16. CTP aminohydrolase, EC 3.5.4.13
   H2O + CTP + H+ => NH3 + UTP  (cytosol)
   Genes: Z664_RS00415

17. UTP:L-glutamine amido-ligase (ADP-forming), EC 6.3.4.2
   H2O + ATP + L-Glutamine + UTP => ADP + Phosphate + L-Glutamate + CTP + 2 H+  (cytosol)
   Genes: Z664_RS00420

18. ATP:UDP phosphotransferase, EC 2.7.4.6
   ATP + UDP <=> ADP + UTP  (cytosol)
   Genes: Z664_RS02100

19. Orotidine-5'-phosphate:diphosphate phospho-alpha-D-ribosyl-transferase, EC 2.4.2.10
   PRPP + Orotate => PPi + H+ + Orotidylic acid  (cytosol)
   Genes: Z664_RS01770

20. orotidine-5'-phosphate carboxy-lyase (UMP-forming), EC 4.1.1.23
   H+ + Orotidylic acid => CO2 + UMP  (cytosol)
   Genes: Z664_RS02855

21. UDP-glucose glucophosphohydrolase, EC 3.6.1.45, 3.6.1.8, 3.6.1.9
   2 H+ + Glucose-1-phosphate + UMP => H2O + UDP-glucose  (cytosol)

22. ATP:UMP phosphotransferase, EC 2.7.4.14, 2.7.4.22, 2.7.4.4
   ATP + H+ + UMP => ADP + UDP  (cytosol)

23. (S)-Dihydroorotate amidohydrolase, EC 3.5.2.3
   H2O + S-Dihydroorotate <=> H+ + N-Carbamoyl-L-aspartate  (cytosol)
   Genes: Z664_RS00390

24. ITP:cytidine 5'-phosphotransferase, EC 2.7.1.48
   ITP + Cytidine <=> CMP + H+ + IDP  (cytosol)
   Genes: Z664_RS02865

25. uracil hydro-lyase (adding D-ribose 5-phosphate;pseudouridine-5'-phosphate-forming), EC 3.2.-.-, 4.2.1.70
   Uracil + ribose-5-phosphate => H2O + Pseudouridine 5'-phosphate  (cytosol)
   Genes: Z664_RS02350 or Z664_RS01130

26. hydrogen-carbonate:L-glutamine amido-ligase (ADP-forming, carbamate-phosphorylating), EC 6.3.5.5
   H2O + 2 ATP + L-Glutamine + H2CO3 => 2 ADP + Phosphate + L-Glutamate + 2 H+ + Carbamoylphosphate  (cytosol)
   Genes: Z664_RS02055 and Z664_RS02050

27. Carbamoyl-phosphate:L-aspartate carbamoyltransferase, EC 2.1.3.2
   L-Aspartate + Carbamoylphosphate => Phosphate + H+ + N-Carbamoyl-L-aspartate  (cytosol)
   Genes: Z664_RS03030

Subsystem: Pyrimidine metabolism